One subsystem of SRR9222463.asm1 (Gibbons-Lab/2021_microbiome_course_data), a genome-scale metabolic model of an organism or community that the file does not name: 5 reactions and 6 genes.
The model file names no subsystems; reactions are grouped by the subsystem or pathway that their identifiers have in BiGG, VMH, KEGG or MetaCyc, so a group may be only a fragment of its pathway.

reaction | equation | compartment | EC | gene rule | PMID
2-dehydro-3-deoxy-phosphogluconate aldolase | 4 Hydroxy 2 oxoglutarate ⇌ Glyoxylate + Pyruvate | cytosol | 4.1.3.16, 4.1.3.42 | k79_20_16 | -
Glyoxylate oxidase | Glyoxylate + H2O + NAD+ → 2 H+ + NADH + Oxalate | cytosol | - | k79_104_64 or k79_21_79 | -
Serine-glyoxilate aminotransferase | Glyoxylate + L-Serine ⇌ Glycine + Hydroxypyruvate | cytosol | 2.6.1.45 | k79_50_85 | -
Glycine oxidase | Glycine + H2O + O2 → Glyoxylate + Hydrogen peroxide + Ammonium | cytosol | 1.4.3.19, 1.4.3.3 | k79_61_15 | -
Tartronate semialdehyde reductase (NADP) | 2-Hydroxy-3-oxopropanoate + H+ + NADPH → (R)-Glycerate + NADP+ | cytosol | - | k79_123_8 | -

Subsystem: Glyoxylate and dicarboxylate metabolism